dTDP-L-rhamnose biosynthesis in an organism or community that the file does not name
Subsystem of Negativibacillus_faecipullorum_corn_gapFilled_adapted (ParkinsonLab/Chicken_microbiome), a genome-scale metabolic model of an organism or community that the file does not name. It holds 5 reactions.

- Glucose-1-phosphate ⇌ D-glucose-6-phosphate in the cytosol. alpha-D-Glucose 1-phosphate 1,6-phosphomutase (EC 5.4.2.2, 2.7.5.1), no gene assigned. KEGG R08639; MetaNetX MNXR102548.
- Ribose 1-phosphate ⇌ ribose-5-phosphate in the cytosol. D-Ribose 1,5-phosphomutase (EC 5.4.2.2, 2.7.5.1), no gene assigned. MetaNetX MNXR106810.
- alpha-D-Hexose 1-phosphate ⇌ alpha-D-Hexose 6-phosphate in the cytosol. alpha-D-Hexose 1-phosphate 1,6-phosphomutase (EC 5.4.2.2, 2.7.5.1), no gene assigned. KEGG R03319; MetaNetX MNXR108091.
- Glucose-1-phosphate ⇌ beta-D-Glucose 6-phosphate in the cytosol. alpha-D-glucose 1,6-phosphomutase (EC 5.4.2.2, 2.7.5.1), no gene assigned.
- Ribose 1-phosphate ⇌ alpha-D-Ribose 5-phosphate in the cytosol. D-Ribose 1,5-phosphomutase (EC 5.4.2.2, 2.7.5.1), no gene assigned.